Pathway: beta-Alanine metabolism - Staphylococcus aureus subsp. aureus Mu50 (MRSA/VISA)
KEGG pathway sav00410
Organism: Staphylococcus aureus subsp. aureus Mu50 (MRSA/VISA) (Prokaryotes > Bacteria > Bacilli > Staphylococcus)
Genes are placed on KEGG's reference pathway by orthology. The organism may not use every step.
Class: Metabolism > Metabolism of other amino acids

Reactions
- beta-Alanine <=> 3-Oxopropanoate. beta-Alanine + 2-Oxoglutarate <=> 3-Oxopropanoate + L-Glutamate (R00908, EC 2.6.1.19). Catalysed by 4-aminobutyrate aminotransferase: SAV2604.
- beta-Alanine => Pantothenate. ATP + (R)-Pantoate + beta-Alanine <=> AMP + Diphosphate + Pantothenate (R02473, EC 6.3.2.1). Catalysed by pantoate--beta-alanine ligase: panC (SAV2598).
- L-Aspartate => beta-Alanine. L-Aspartate <=> beta-Alanine + CO2 (R00489, EC 4.1.1.11). Catalysed by aspartate 1-decarboxylase: panD (SAV2597).
- 3-Aminopropanal => beta-Alanine. 3-Aminopropanal + NAD+ + H2O <=> beta-Alanine + NADH + H+ (R00904, EC 1.2.1.3). Catalysed by aldehyde dehydrogenase (NAD+): aldA (SAV0167), SAV2122.
- 4-Aminobutyraldehyde => 4-Aminobutanoate. 4-Aminobutyraldehyde + NAD+ + H2O <=> 4-Aminobutanoate + NADH + H+ (R02549, EC 1.2.1.3). Catalysed by aldehyde dehydrogenase (NAD+): aldA, SAV2122.

Compounds on the reference map, across all species
Acetyl-CoA; L-Aspartate; Malonyl-CoA; beta-Alanine; Propanoyl-CoA; Uracil; L-Histidine; 3-Oxopropanoate; Spermidine; 4-Aminobutanoate; Malonate; Carnosine; 5,6-Dihydrouracil; 4-Aminobutyraldehyde; Spermine; Propynoate; Pantothenate; Propenoyl-CoA; 1,3-Diaminopropane; 3-Hydroxypropanoate; N-Acetyl-beta-alanine; beta-Alanyl-N(pi)-methyl-L-histidine; beta-Alanyl-CoA; 3-Ureidopropionate; D-4'-Phosphopantothenate; Quinolinate; beta-Alanyl-L-arginine; beta-Alanyl-L-lysine; 3-Aminopropanal; 3-Hydroxypropionyl-CoA; beta-Nitropropanoate; 3-Aminopropiononitrile

Related pathways
- Fatty acid biosynthesis; Pyrimidine metabolism; Alanine, aspartate and glutamate metabolism; Arginine and proline metabolism; Cyanoamino acid metabolism; Propanoate metabolism; Pantothenate and CoA biosynthesis
